One subsystem of SRR9219923.asm1 (Gibbons-Lab/2021_microbiome_course_data), a genome-scale metabolic model of an organism or community that the file does not name: 3 reactions and 2 genes.
The model file names no subsystems; reactions are grouped by the subsystem or pathway that their identifiers have in BiGG, VMH, KEGG or MetaCyc, so a group may be only a fragment of its pathway.

1. 4 amino 5 hydroxymethyl 2 methylpyrimidine synthetase
   5-amino-1-(5-phospho-D-ribosyl)imidazole + 2 H+ => 4-Amino-5-hydroxymethyl-2-methylpyrimidine + Glycolaldehyde + Phosphate  (cytosol)
   Genes: k141_334_3

2. Thiamin phosphatase, EC 3.1.3.2
   H2O + Thiamin monophosphate => Phosphate + Thiamin  (cytosol)

3. Thiazole synthesis from xylulose
   L-Cysteine + 1-deoxy-D-xylulose + Oxidized ferredoxin + L-Tyrosine => 4-Hydroxy-benzyl alcohol + 4-Methyl-5-(2-hydroxyethyl)-thiazole + CO2 + Reduced ferredoxin + H2O + 2 H+ + Ammonium + Pyruvate  (cytosol)
   Genes: k141_334_6

Subsystem: Thiamine metabolism